# De Novo Triacylglycerol Biosynthesis TG(16:1(9Z)/20:4(5Z,8Z,11Z,14Z)/20:4(8Z,11Z,14Z,17Z)) (SMP0074470, PW075486)

Organism: Bos taurus
Category: Metabolic
Propagated by homology from PW022365

## Description
A triglyceride (TG, triacylglycerol, TAG, or triacylglyceride) is an ester derived from glycerol and three fatty acids. Triglycerides are the main constituents of body fat in humans and other animals, as well as vegetable fat. They are also present in the blood to enable the bidirectional transference of adipose fat and blood glucose from the liver, and are a major component of human skin oils (Wikipedia). De novo biosynthesis of triglycerides is also known as the phosphatidic acid pathway, and it is mainly associated with the liver and adipose tissue. All membrane-localized enzymes are coloured dark green in the image. First, dihydroxyacetone phosphate (or glycerone phosphate) from glycolysis is used by the cytosolic enzyme glycerol-3-phosphate dehydrogenase [NAD(+)] to synthesize sn-glycerol 3-phosphate. Second, the mitochondrial outer membrane enzyme glycerol-3-phosphate acyltransferase esterifies an acyl-group to the sn-1 position of sn-glycerol 3-phosphate to form 1-acyl-sn-glycerol 3-phosphate (lysophosphatidic acid or LPA). The next three steps are localized to the endoplasmic reticulum membrane. The enzyme 1-acyl-sn-glycerol-3-phosphate acyltransferase converts LPA into phosphatidic acid (1,2-diacyl-sn-glycerol 3-phosphate) by esterifying an acyl-group to the sn-2 position of the glycerol backbone. Next, magnesium-dependent phosphatidate phosphatase catalyzes the conversion of phosphatidic acid into diacylglycerol. Last, the enzyme diacylglycerol O-acyltransferase synthesizes triacylglycerol from diacylglycerol and a fatty acyl-CoA.

## Steps
1. NADH + Dihydroxyacetone phosphate + Hydrogen Ion => NAD + Glycerol 3-phosphate; catalyst: Glycerol-3-phosphate dehydrogenase [NAD(+)], cytoplasmic (GPD1)
2. Palmitoleyl-CoA + Glycerol 3-phosphate => Coenzyme A + LPA(16:1(9Z)/0:0); catalyst: Dihydroxyacetone phosphate acyltransferase (GNPAT)
3. Transport: LPA(16:1(9Z)/0:0) [Mitochondrial Outer Membrane] => LPA(16:1(9Z)/0:0) [Endoplasmic Reticulum Membrane]
4. LPA(16:1(9Z)/0:0) + Arachidonyl-CoA => Coenzyme A + PA(16:1(9Z)/20:4(5Z,8Z,11Z,14Z)); catalyst: 1-acyl-sn-glycerol-3-phosphate acyltransferase alpha (AGPAT1)
5. Water + PA(16:1(9Z)/20:4(5Z,8Z,11Z,14Z)) => DG(16:1(9Z)/20:4(5Z,8Z,11Z,14Z)/0:0) + Phosphate; catalyst: Lipin 1 (LPIN1)
6. DG(16:1(9Z)/20:4(5Z,8Z,11Z,14Z)/0:0) + Eicosatetraenoyl-CoA => Coenzyme A + TG(16:1(9Z)/20:4(5Z,8Z,11Z,14Z)/20:4(8Z,11Z,14Z,17Z)); catalyst: Diacylglycerol O-acyltransferase 1 (DGAT1)

## Linked pathways
Glycolysis via Dihydroxyacetone phosphate

## Proteins
Glycerol-3-phosphate dehydrogenase [NAD(+)], cytoplasmic (GPD1, Q5EA88); Dihydroxyacetone phosphate acyltransferase (GNPAT, A4IF87); Lipin 1 (LPIN1, E1BPE8); Diacylglycerol O-acyltransferase 1 (DGAT1, Q8MK44); 1-acyl-sn-glycerol-3-phosphate acyltransferase alpha (AGPAT1, Q95JH2)

## Metabolites
Arachidonyl-CoA; Coenzyme A; DG(16:1(9Z)/20:4(5Z,8Z,11Z,14Z)/0:0); Dihydroxyacetone phosphate; Eicosatetraenoyl-CoA; Glycerol 3-phosphate; Hydrogen Ion; LPA(16:1(9Z)/0:0); NAD; NADH; PA(16:1(9Z)/20:4(5Z,8Z,11Z,14Z)); Palmitoleyl-CoA; Phosphate; TG(16:1(9Z)/20:4(5Z,8Z,11Z,14Z)/20:4(8Z,11Z,14Z,17Z)); Water

## References
PMID 8944226